Nostoc-punctiforme (paromita98/RECONSTRUCTION-OF-GENOME-SCALE-METABOLIC-MODEL): 6-hydroxymethyl-dihydropterin diphosphate biosynthesis III (Chlamydia)
Organism: Nostoc punctiforme
4 reactions and 1 gene.

1. GTP 7,8-8,9-dihydrolase (diphosphate-forming) (rxn00300_c0), EC 3.5.4.25
   3 H2O + GTP => PPi + 3 H+ + Formate + 2,5-Diamino-6-(5'-phosphoribosylamino)-4-pyrimidineone  (cytosol)
   Genes: NC_010628_1_4406030_4404459

2. 2-amino-4-hydroxy-6-(D-erythro-1,2,3-trihydroxypropyl)-7,8-dihydropteridine glycolaldehyde-lyase (rxn02504_c0), EC 4.1.2.25
   Dihydroneopterin => Glycolaldehyde + 6-hydroxymethyl dihydropterin  (cytosol)

3. ATP:2-amino-4-hydroxy-6-hydroxymethyl-7,8-dihydropteridine 6'-pyrophosphotransferase (rxn02503_c0), EC 2.7.6.3
   ATP + 6-hydroxymethyl dihydropterin => H+ + AMP + 2-Amino-4-hydroxy-6-hydroxymethyl-7-8-dihydropteridinediphosphate  (cytosol)

4. 2-amino-4-hydroxy-6-hydroxymethyldihydropteridine diphosphokinase (rxn45543_c0), EC 2.7.6.3
   ATP + 2-amino-6-[1-hydroxyethyl]-7-methyl-7,8-dihydropterin => 2 H+ + AMP + [1-(2-amino-7-methyl-4-oxo-7,8-dihydro-3H-pteridin-6-yl)]ethyl diphosphate  (cytosol)